OptFlux repository model iJR904: Glycolysis/Gluconeogenesis
Organism: Escherichia coli str. K-12 substr. MG1655
18 reactions and 29 genes.

reaction | equation | compartment | EC | gene rule | PMID
ENO: enolase | D-Glycerate 2-phosphate <=> H2O + Phosphoenolpyruvate | cytosol | 4.2.1.11 | eno | -
PYK: pyruvate kinase | ADP + H+ + Phosphoenolpyruvate => ATP + Pyruvate | cytosol | 2.7.1.40 | (pykA) or (pykF) | -
PDH: pyruvate dehydrogenase | Coenzyme A + Nicotinamide adenine dinucleotide + Pyruvate => Acetyl-CoA + CO2 + Nicotinamide adenine dinucleotide - reduced | cytosol | 1.2.1, 1.2.1.51, 1.2.4.1 | (aceE) and (lpd) and (aceF) | -
PPS: phosphoenolpyruvate synthase | ATP + H2O + Pyruvate => AMP + 2 H+ + Phosphoenolpyruvate + Phosphate | cytosol | 2.7.9.2 | ppsA | -
PGM: phosphoglycerate mutase | D-Glycerate 2-phosphate <=> 3-Phospho-D-glycerate | cytosol | 5.4.2.1 | (gpmM) or (ytjC) or (gpmA) | -
PGK: phosphoglycerate kinase | 3-Phospho-D-glycerate + ATP <=> 3-Phospho-D-glyceroyl phosphate + ADP | cytosol | 2.7.2.3 | pgk | -
GAPD: glyceraldehyde-3-phosphate dehydrogenase | Glyceraldehyde 3-phosphate + Nicotinamide adenine dinucleotide + Phosphate <=> 3-Phospho-D-glyceroyl phosphate + H+ + Nicotinamide adenine dinucleotide - reduced | cytosol | 1.2.1.12 | (gapC and gapC) or (gapA) | -
F6PA: fructose 6-phosphate aldolase | D-Fructose 6-phosphate <=> Dihydroxyacetone + Glyceraldehyde 3-phosphate | cytosol | 4.1.2 | (fsaA) or (fsaB) | -
FBA: fructose-bisphosphate aldolase | D-Fructose 1,6-bisphosphate <=> Dihydroxyacetone phosphate + Glyceraldehyde 3-phosphate | cytosol | 4.1.2.13 | (ydjI) or (fbaA) or (fbaB) | -
TPI: triose-phosphate isomerase | Dihydroxyacetone phosphate <=> Glyceraldehyde 3-phosphate | cytosol | 5.3.1.1 | tpiA | -
FBP: fructose-bisphosphatase | D-Fructose 1,6-bisphosphate + H2O => D-Fructose 6-phosphate + Phosphate | cytosol | 3.1.3.11 | fbp | -
PFK: phosphofructokinase | ATP + D-Fructose 6-phosphate => ADP + D-Fructose 1,6-bisphosphate + H+ | cytosol | 2.7.1.11 | (pfkA) or (pfkB) | -
PGI: glucose-6-phosphate isomerase | D-Glucose 6-phosphate <=> D-Fructose 6-phosphate | cytosol | 5.3.1.9 | pgi | -
G1PP: Glucose-1-phosphatase | D-Glucose 1-phosphate + H2O => D-Glucose + Phosphate | cytosol | 3.1.3.10 | agp | -
HEX1: hexokinase (D-glucose:ATP) | ATP + D-Glucose => ADP + D-Glucose 6-phosphate + H+ | cytosol | 2.7.1.1 | glk | -
GLCP: glycogen phosphorylase | Glycogen + Phosphate => D-Glucose 1-phosphate | cytosol | 2.4.1.1 | (glgP) or (malP) | -
GLGC: glucose-1-phosphate adenylyltransferase | ATP + D-Glucose 1-phosphate + H+ => ADPglucose + Diphosphate | cytosol | 2.7.7.27 | glgC | -
GLCS1: glycogen synthase (ADPGlc) | ADPglucose => ADP + Glycogen + H+ | cytosol | 2.4.1.21 | glgA | -

Genes: eno, fsaA, fsaB, ydjI, fbaA, fbaB, fbp, agp, gapC, gapA, glgP, malP, glgA, glgC, glk, aceE, lpd, aceF, pfkA, pfkB, pgi, pgk, gpmM, ytjC, gpmA, ppsA, pykA, pykF, tpiA